One subsystem of BL7 (wtscott31/megasphaera-mjr8396c-gem), a genome-scale metabolic model of an organism or community that the file does not name: 19 reactions and 8 genes.

- NAD + Glycerol <-> H+ + NADH + D-Glyceraldehyde in the cytosol. Glycerol:NAD+ oxidoreductase (EC 1.1.1.21), encoded by APHX01000015_1_26 or APHX01000057_1_6. KEGG R01036; MetaNetX MNXR95709.
- NADP + (2R)-2,3-dihydroxy-3-methylbutanoate <-> H+ + NADPH + (2S)-2-hydroxy-2-methyl-3-oxobutanoate in the cytosol. (R)-2,3-Dihydroxy-3-methylbutanoate:NADP+ oxidoreductase (isomerizing) (EC 1.1.1.86), encoded by APHX01000001_1_19 or APHX01000016_1_3.
- TPP + (2S)-2-hydroxy-2-methyl-3-oxobutanoate <-> Pyruvate + 2-Hydroxyethyl-ThPP in the cytosol. (S)-2-Acetolactate pyruvate-lyase (carboxylating) (EC 2.2.1.6), encoded by APHX01000001_1_18 or APHX01000016_1_4 or APHX01000023_1_53.
- H+ + 2 Pyruvate -> CO2 + ALCTT in the cytosol. pyruvate:pyruvate acetaldehydetransferase (decarboxylating) (EC 2.2.1.6), encoded by APHX01000001_1_18 or APHX01000016_1_4 or APHX01000023_1_53. KEGG R00006; MetaNetX MNXR106335.
- ALCTT + TPP <-> Pyruvate + 2-Hydroxyethyl-ThPP in the cytosol. 2-Acetolactate pyruvate-lyase (carboxylating) (EC 2.2.1.6), encoded by APHX01000001_1_18 or APHX01000016_1_4 or APHX01000023_1_53. KEGG R03050; MetaNetX MNXR107912.
- H+ + Pyruvate + TPP -> CO2 + 2-Hydroxyethyl-ThPP in the cytosol. pyruvate:thiamin diphosphate acetaldehydetransferase (decarboxylating) (EC 2.2.1.6), encoded by APHX01000001_1_18 or APHX01000016_1_4 or APHX01000023_1_53. KEGG R00014; MetaNetX MNXR102428.
- 2-Hydroxyethyl-ThPP + 2-Oxobutyrate <-> TPP + 2-Aceto-2-hydroxybutanoate in the cytosol. (S)-2-Aceto-2-hydroxybutanoate pyruvate-lyase (carboxylating) (EC 2.2.1.6), encoded by APHX01000001_1_18 or APHX01000016_1_4 or APHX01000023_1_53.
- 2-Aceto-2-hydroxybutanoate <-> (R)-3-Hydroxy-3-methyl-2-oxopentanoate in the cytosol. (S)-2-Aceto-2-hydroxybutanoate:NADP+ oxidoreductase (isomerizing) (EC 1.1.1.86), encoded by APHX01000001_1_19 or APHX01000016_1_3.
- NADP + 2,3-Dihydroxy-3-methylvalerate <-> H+ + NADPH + (R)-3-Hydroxy-3-methyl-2-oxopentanoate in the cytosol. (R)-2,3-Dihydroxy-3-methylpentanoate:NADP+ oxidoreductase (isomerizing) (EC 1.1.1.86), encoded by APHX01000001_1_19 or APHX01000016_1_3.
- H+ + NADPH + 2-Aceto-2-hydroxybutanoate <-> NADP + 2,3-Dihydroxy-3-methylvalerate in the cytosol. ketol-acid reductoisomerase (2-Acetolactate) (EC 1.1.1.86), encoded by APHX01000001_1_19 or APHX01000016_1_3.
- 2,3-Dihydroxy-3-methylvalerate -> H2O + 3MOP in the cytosol. (R)-2,3-Dihydroxy-3-methylpentanoate hydro-lyase (EC 4.2.1.9), encoded by APHX01000001_1_16.
- 2,3-Dihydroxy-3-methylvalerate -> H2O + (R)-2-Oxo-3-methylpentanoate in the cytosol. dihydroxy-acid dehydratase (2,3-dihydroxy-3-methylpentanoate) (EC 4.2.1.9), encoded by APHX01000001_1_16.
- H+ + Pyruvate + 2-Oxobutyrate -> CO2 + 2-Aceto-2-hydroxybutanoate in the cytosol. pyruvate:2-oxobutanoate acetaldehydetransferase (decarboxylating) (EC 2.2.1.6), encoded by APHX01000001_1_18 or APHX01000016_1_4 or APHX01000023_1_53.
- H+ + 2 Pyruvate -> CO2 + (2S)-2-hydroxy-2-methyl-3-oxobutanoate in the cytosol. pyruvate:pyruvate acetaldehydetransferase (decarboxylating) (EC 2.2.1.6), encoded by APHX01000001_1_18 or APHX01000016_1_4 or APHX01000023_1_53.
- (2S)-2-hydroxy-2-methyl-3-oxobutanoate <-> 2-Oxo-3-hydroxyisovalerate in the cytosol. (S)-2-Acetolactate methylmutase (EC 1.1.1.86), encoded by APHX01000001_1_19 or APHX01000016_1_3.
- NADP + 2,3-Dihydroxy-isovalerate <-> H+ + NADPH + 2-Oxo-3-hydroxyisovalerate in the cytosol. (R)-2,3-Dihydroxy-3-methylbutanoate:NADP+ oxidoreductase (isomerizing) (EC 1.1.1.86), encoded by APHX01000001_1_19 or APHX01000016_1_3.
- H+ + ALCTT + NADPH -> NADP + 2,3-Dihydroxy-isovalerate in the cytosol. 2,3-Dihydroxy-3-methylbutanoate:NADP+ oxidoreductase (isomerizing) (EC 1.1.1.86), encoded by APHX01000001_1_19 or APHX01000016_1_3. KEGG R03051; MetaNetX MNXR107913.
- 2,3-Dihydroxy-isovalerate -> H2O + 3-Methyl-2-oxobutanoate in the cytosol. 2,3-Dihydroxy-3-methylbutanoate hydro-lyase (EC 4.2.1.9), encoded by APHX01000001_1_16. KEGG R01209; MetaNetX MNXR106867.
- (2R)-2,3-dihydroxy-3-methylbutanoate -> H2O + 3-Methyl-2-oxobutanoate in the cytosol. (R)-2,3-Dihydroxy-3-methylbutanoate hydro-lyase (EC 4.2.1.9), encoded by APHX01000001_1_16.

Subsystem: pyruvate fermentation to isobutanol (engineered)